Biosynthesis of unsaturated fatty acids in Shewanella baltica (strain OS678)
Subsystem of Path2Models BMID000000142029, a genome-scale metabolic model of Shewanella baltica (strain OS678). It holds 11 reactions and 18 genes.
The model assigns no subsystems; reactions are grouped by the KEGG pathway of their KEGG reaction, so a group may be only a fragment of its pathway. Arrows are two-way because the pipeline did not curate directions.

reaction | equation | compartment | EC | gene rule | PMID
MNXR148_i: R07764 | H2O + (2E)-Octadecenoyl-[acp] ⇌ 3-Hydroxyoctadecanoyl-[acp] | intracellular | 4.2.1.134 | fabZ | -
MNXR192_i: R07763 | H(+) + 3-Oxostearoyl-[acp] + NADPH ⇌ 3-Hydroxyoctadecanoyl-[acp] + NADP(+) | intracellular | 1.1.1.100 | SBAL678_RS25075 or SBAL678_RS31165 or fabG or SBAL678_RS45465 | -
MNXR60504_i: R07759 | H(+) + 3-oxooctadecanoyl-CoA(4-) + NADPH ⇌ 3-hydroxyoctadecanoyl-CoA(4-) + NADP(+) | intracellular | 1.1.1.-, 1.1.1.211, 1.1.1.330 | SBAL678_RS25075 or SBAL678_RS31165 or fabG or SBAL678_RS45465 | -
MNXR36453_i: R07762 | CO(2) + 3-Oxostearoyl-[acp] + holo-[acyl-carrier protein] ⇌ carboxyacetyl-[acyl-carrier protein] + palmitoyl-[acyl-carrier protein] | intracellular | 2.3.1.179, 2.3.1.199, 2.3.1.41 | SBAL678_RS25070 or fabF or SBAL678_RS25085 or fabB | -
MNXR44311_i: R07951 | H2O + (2E,6Z,9Z,12Z,15Z,18Z)-Tetracosahexa-2,6,9,12,15,18-enoyl-CoA ⇌ (6Z,9Z,12Z,15Z,18Z)-3-Hydroxytetracosapenta-6,9,12,15,18-enoyl-CoA | intracellular | 4.2.1.- | fadB or fadJ | -
MNXR1990_i: Stearoyl-CoA hydrolase | H2O + stearoyl-CoA(4-) ⇌ H(+) + CoA + stearate | intracellular | 3.1.2.2, 3.1.2.20 | tesB or SBAL678_RS37380 | -
MNXR1988_i: Palmitoyl-CoA hydrolase | H2O + palmitoyl-CoA ⇌ H(+) + palmitate + CoA | intracellular | 3.1.2.2, 3.1.2.22 | tesB or SBAL678_RS37380 or SBAL678_RS23740 or SBAL678_RS28760 or fadD | -
MNXR59480_i: Acyl-[acyl-carrier-protein],hydrogen-donor:oxygen oxidoreductase | Oleoyl-[acyl-carrier protein] + 2 H2O + an oxidized electron acceptor ⇌ Octadecanoyl-[acyl-carrier protein] + AH2 + dioxygen | intracellular | 1.14.19.2 | SBAL678_RS24235 | -
MNXR14994_i: steroyl-CoA,hydrogen-donor:oxygen oxidoreductase | 2 H(+) + 2 ferrocytochrome b5 + stearoyl-CoA(4-) + dioxygen ⇌ 2 ferricytochrome b5 + 2 H2O + oleoyl-CoA(4-) | intracellular | 1.14.19.1 | SBAL678_RS24235 or MetaCyc_GJDB_187_MONOMER | -
MNXR1991_i: Oleoyl-CoA hydrolase | H2O + oleoyl-CoA(4-) ⇌ H(+) + CoA + oleate | intracellular | 3.1.2.-, 3.1.2.2, 3.1.2.20 | tesB or SBAL678_RS37380 | -
MNXR44302_i: R07935 | H2O + (2E,6Z,9Z,12Z,15Z,18Z,21Z)-Tetracosahepta-2,6,9,12,15,18,21-enoyl- CoA ⇌ (6Z,9Z,12Z,15Z,18Z,21Z)-3-Hydroxytetracosahexa-6,9,12,15,18,21- enoyl-CoA | intracellular | 4.2.1.-, 4.2.1.74 | fadB or fadJ | -